# Biosynthesis of cofactors - Fusobacterium gonidiaformans
KEGG pathway fgo01240
Organism: Fusobacterium gonidiaformans (Prokaryotes > Bacteria > Fusobacteriota > Fusobacterium)
Genes are placed on KEGG's reference pathway by orthology. The organism may not use every step.
Class: Pathway map

## Cobalamin biosynthesis, cobyrinate a,c-diamide => cobalamin (module M00122, complete in this genome)
1. Cob(II)yrinate a,c diamide => Adenosyl cobyrinate a,c diamide. 2 ATP + 2 Cob(II)yrinate a,c diamide + [Reduced NADPH---hemoprotein reductase] <=> 2 Triphosphate + 2 Adenosyl cobyrinate a,c diamide + [Oxidized NADPH---hemoprotein reductase] (R12184, EC 2.5.1.17). Catalysed by cob(I)alamin adenosyltransferase: C4N16_06385; cob(I)alamin adenosyltransferase: C4N16_02640.
2. Adenosyl cobyrinate a,c diamide => Adenosyl cobyrinate hexaamide. Adenosyl cobyrinate a,c diamide + 4 L-Glutamine + 4 ATP + 4 H2O <=> Adenosyl cobyrinate hexaamide + 4 L-Glutamate + 4 Orthophosphate + 4 ADP (R05225, EC 6.3.5.10). Catalysed by adenosylcobyric acid synthase: C4N16_00360, C4N16_05045.
3. Adenosyl cobyrinate hexaamide => Adenosyl cobinamide. ATP + Adenosyl cobyrinate hexaamide + (R)-1-Aminopropan-2-ol <=> ADP + Orthophosphate + Adenosyl cobinamide (R07302, EC 6.3.1.10). Catalysed by adenosylcobinamide-phosphate synthase: cobD (C4N16_00355).
4. Adenosyl cobinamide => Adenosyl cobinamide phosphate. Adenosyl cobinamide + ATP <=> Adenosyl cobinamide phosphate + ADP (R05221, EC 2.7.1.156). Catalysed by adenosylcobinamide kinase / adenosylcobinamide-phosphate guanylyltransferase: C4N16_08085. Alternatively: Adenosyl cobinamide + GTP <=> Adenosyl cobinamide phosphate + GDP (R06558, EC 2.7.1.156). Catalysed by adenosylcobinamide kinase / adenosylcobinamide-phosphate guanylyltransferase: C4N16_08085.
Alternative to steps 3-4: Adenosyl cobyrinate hexaamide => Adenosyl cobinamide phosphate. Adenosyl cobyrinate hexaamide + D-1-Aminopropan-2-ol O-phosphate + ATP <=> Adenosyl cobinamide phosphate + ADP + Orthophosphate (R06529, EC 6.3.1.10). Catalysed by adenosylcobinamide-phosphate synthase: cobD.
5. Adenosyl cobinamide phosphate => Adenosine-GDP-cobinamide. Adenosyl cobinamide phosphate + GTP <=> Adenosine-GDP-cobinamide + Diphosphate (R05222, EC 2.7.7.62). Catalysed by adenosylcobinamide kinase / adenosylcobinamide-phosphate guanylyltransferase: C4N16_08085.
6. New starting compound: Dimethylbenzimidazole => N1-(5-Phospho-alpha-D-ribosyl)-5,6-dimethylbenzimidazole. Nicotinate D-ribonucleotide + Dimethylbenzimidazole <=> Nicotinate + N1-(5-Phospho-alpha-D-ribosyl)-5,6-dimethylbenzimidazole + H+ (R04148, EC 2.4.2.21). Catalysed by nicotinate-nucleotide--dimethylbenzimidazole phosphoribosyltransferase: cobT (C4N16_08070).
7. N1-(5-Phospho-alpha-D-ribosyl)-5,6-dimethylbenzimidazole => alpha-Ribazole. N1-(5-Phospho-alpha-D-ribosyl)-5,6-dimethylbenzimidazole + H2O <=> alpha-Ribazole + Orthophosphate (R04594, EC 3.1.3.73). Catalysed by alpha-ribazole phosphatase: C4N16_08075.
8. Adenosine-GDP-cobinamide + alpha-Ribazole => Cobamide coenzyme. Cobamide coenzyme + GMP <=> Adenosine-GDP-cobinamide + alpha-Ribazole (R05223, EC 2.7.8.26). Catalysed by adenosylcobinamide-GDP ribazoletransferase: cobS (C4N16_08080).

## Coenzyme A biosynthesis, pantothenate => CoA (module M00120, complete in this genome)
1. Pantothenate => D-4'-Phosphopantothenate. ATP + Pantothenate <=> ADP + D-4'-Phosphopantothenate (R03018, EC 2.7.1.33). Catalysed by type III pantothenate kinase: C4N16_07565.
2. D-4'-Phosphopantothenate => (R)-4'-Phosphopantothenoyl-L-cysteine. CTP + D-4'-Phosphopantothenate + L-Cysteine <=> CMP + Diphosphate + (R)-4'-Phosphopantothenoyl-L-cysteine (R04231, EC 6.3.2.5). Catalysed by phosphopantothenoylcysteine decarboxylase / phosphopantothenate---cysteine ligase: coaBC (C4N16_06340).
3. (R)-4'-Phosphopantothenoyl-L-cysteine => Pantetheine 4'-phosphate. (R)-4'-Phosphopantothenoyl-L-cysteine <=> Pantetheine 4'-phosphate + CO2 (R03269, EC 4.1.1.36). Catalysed by phosphopantothenoylcysteine decarboxylase / phosphopantothenate---cysteine ligase: coaBC.
4. Pantetheine 4'-phosphate => Dephospho-CoA. ATP + Pantetheine 4'-phosphate <=> Diphosphate + Dephospho-CoA (R03035, EC 2.7.7.3). Catalysed by pantetheine-phosphate adenylyltransferase: C4N16_03210.
5. Dephospho-CoA => CoA. ATP + Dephospho-CoA <=> ADP + CoA (R00130, EC 2.7.1.24). Catalysed by dephospho-CoA kinase: C4N16_04760.

## Biotin biosynthesis, pimeloyl-ACP/CoA => biotin (module M00123, complete in this genome)
1. Pimeloyl-[acyl-carrier protein] => 8-Amino-7-oxononanoate. Pimeloyl-[acyl-carrier protein] + L-Alanine <=> 8-Amino-7-oxononanoate + Acyl-carrier protein + CO2 (R10124, EC 2.3.1.47). Catalysed by 8-amino-7-oxononanoate synthase: C4N16_04115.
2. New starting compound: Pimeloyl-CoA => 8-Amino-7-oxononanoate. Pimeloyl-CoA + L-Alanine <=> 8-Amino-7-oxononanoate + CoA + CO2 (R03210, EC 2.3.1.47). Catalysed by 8-amino-7-oxononanoate synthase: C4N16_04115.
3. 8-Amino-7-oxononanoate => 7,8-Diaminononanoate. S-Adenosyl-L-methionine + 8-Amino-7-oxononanoate <=> S-Adenosyl-4-methylthio-2-oxobutanoate + 7,8-Diaminononanoate (R03231, EC 2.6.1.62). Catalysed by adenosylmethionine---8-amino-7-oxononanoate aminotransferase: bioA (C4N16_07290).
4. 7,8-Diaminononanoate => Dethiobiotin. ATP + 7,8-Diaminononanoate + CO2 <=> ADP + Orthophosphate + Dethiobiotin (R03182, EC 6.3.3.3). Catalysed by dethiobiotin synthetase: bioD (C4N16_07295).
5. Dethiobiotin => Biotin. Dethiobiotin + Sulfur donor + 2 S-Adenosyl-L-methionine + 2 e- + 2 H+ <=> Biotin + 2 L-Methionine + 2 5'-Deoxyadenosine (R01078, EC 2.8.1.6). Catalysed by biotin synthase: C4N16_07300, hydE (C4N16_07445).

## Cobalamin biosynthesis, anaerobic, uroporphyrinogen III => sirohydrochlorin => cobyrinate a,c-diamide (module M00924, partly present)
1. Uroporphyrinogen III => Precorrin 2. 2 S-Adenosyl-L-methionine + Uroporphyrinogen III <=> 2 S-Adenosyl-L-homocysteine + Precorrin 2 (R03194, EC 2.1.1.107). Catalysed by uroporphyrinogen III methyltransferase / synthase: cobA (C4N16_08190).
2. Precorrin 2 => Sirohydrochlorin. Reaction R03947. No gene is listed for this step.
3. Sirohydrochlorin => Cobalt-sirohydrochlorin. Sirohydrochlorin + Cobalt ion <=> Cobalt-sirohydrochlorin + 2 H+ (R05807, EC 4.99.1.3). Catalysed by sirohydrochlorin cobaltochelatase: C4N16_07425.
4. Cobalt-sirohydrochlorin => Cobalt-factor III. Cobalt-sirohydrochlorin + S-Adenosyl-L-methionine <=> Cobalt-factor III + S-Adenosyl-L-homocysteine (R05808, EC 2.1.1.151). Catalysed by precorrin-2/cobalt-factor-2 C20-methyltransferase: cobI (C4N16_00320).
5. Cobalt-factor III => Cobalt-precorrin 4. S-Adenosyl-L-methionine + Cobalt-factor III + Reduced acceptor <=> S-Adenosyl-L-homocysteine + Cobalt-precorrin 4 + Acceptor (R11580, EC 2.1.1.272). Catalysed by precorrin-3B C17-methyltransferase / cobalt-factor III methyltransferase: cobJ (C4N16_00305).
6. Cobalt-precorrin 4 => Cobalt-precorrin 5A. Cobalt-precorrin 4 + S-Adenosyl-L-methionine <=> Cobalt-precorrin 5A + S-Adenosyl-L-homocysteine (R05810, EC 2.1.1.271). Catalysed by precorrin-4/cobalt-precorrin-4 C11-methyltransferase: cobM (C4N16_00315).
7. Cobalt-precorrin 5A => Cobalt-precorrin 5B. Cobalt-precorrin 5A + H2O <=> Cobalt-precorrin 5B + Acetaldehyde (R07772, EC 3.7.1.12). Catalysed by cobalt-precorrin 5A hydrolase: cbiG (C4N16_00310).
8. Cobalt-precorrin 5B => Cobalt-precorrin 6. Cobalt-precorrin 5B + S-Adenosyl-L-methionine <=> Cobalt-precorrin 6 + S-Adenosyl-L-homocysteine (R07773, EC 2.1.1.195). Catalysed by cobalt-precorrin-5B (C1)-methyltransferase: cbiD (C4N16_00335).
9. Cobalt-precorrin 6 => Cobalt-dihydro-precorrin 6. Cobalt-precorrin 6 + NADH + H+ <=> Cobalt-dihydro-precorrin 6 + NAD+ (R05812, EC 1.3.1.106). Catalysed by precorrin-6A/cobalt-precorrin-6A reductase: cobK (C4N16_00300).
10. Cobalt-dihydro-precorrin 6 => Cobalt-precorrin 7. Cobalt-dihydro-precorrin 6 + S-Adenosyl-L-methionine <=> Cobalt-precorrin 7 + S-Adenosyl-L-homocysteine + CO2 (R07774, EC 2.1.1.196). Catalysed by cobalt-precorrin-6B (C15)-methyltransferase: cbiT (C4N16_00325).
11. Cobalt-precorrin 7 => Cobalt-precorrin 8. Cobalt-precorrin 7 + S-Adenosyl-L-methionine <=> Cobalt-precorrin 8 + S-Adenosyl-L-homocysteine (R07775, EC 2.1.1.289). Catalysed by cobalt-precorrin-7 (C5)-methyltransferase: cbiE (C4N16_00330).
12. Cobalt-precorrin 8 <=> Cobyrinate (R05814, EC 5.4.99.60). Catalysed by precorrin-8X/cobalt-precorrin-8 methylmutase: cbiC (C4N16_00340).
13. Cobyrinate => Cob(II)yrinate a,c diamide. Cobyrinate + 2 L-Glutamine + 2 ATP + 2 H2O <=> Cob(II)yrinate a,c diamide + 2 L-Glutamate + 2 ADP + 2 Orthophosphate (R05815, EC 6.3.5.11). Catalysed by cobyrinic acid a,c-diamide synthase: C4N16_00345.

## Riboflavin biosynthesis, plants and bacteria, GTP => riboflavin/FMN/FAD (module M00125, partly present)
1. GTP => 2,5-Diamino-6-(5-phospho-D-ribosylamino)pyrimidin-4(3H)-one. GTP + 4 H2O <=> Formate + 2,5-Diamino-6-(5-phospho-D-ribosylamino)pyrimidin-4(3H)-one + 2 Orthophosphate (R00425, EC 3.5.4.25). Catalysed by 3,4-dihydroxy 2-butanone 4-phosphate synthase / GTP cyclohydrolase II: C4N16_02910.
2. 2,5-Diamino-6-(5-phospho-D-ribosylamino)pyrimidin-4(3H)-one => 5-Amino-6-(5'-phosphoribosylamino)uracil. 2,5-Diamino-6-(5-phospho-D-ribosylamino)pyrimidin-4(3H)-one + H2O <=> 5-Amino-6-(5'-phosphoribosylamino)uracil + Ammonia (R03459, EC 3.5.4.26). Catalysed by diaminohydroxyphosphoribosylaminopyrimidine deaminase / 5-amino-6-(5-phosphoribosylamino)uracil reductase: ribD (C4N16_02900).
3. 5-Amino-6-(5'-phosphoribosylamino)uracil => 5-Amino-6-(5'-phospho-D-ribitylamino)uracil. 5-Amino-6-(5'-phospho-D-ribitylamino)uracil + NADP+ <=> 5-Amino-6-(5'-phosphoribosylamino)uracil + NADPH + H+ (R03458, EC 1.1.1.193). Catalysed by diaminohydroxyphosphoribosylaminopyrimidine deaminase / 5-amino-6-(5-phosphoribosylamino)uracil reductase: ribD.
4. 5-Amino-6-(5'-phospho-D-ribitylamino)uracil => 5-Amino-6-(1-D-ribitylamino)uracil. Reaction R07280. No gene is listed for this step.
5. New starting compound: D-Ribulose 5-phosphate => L-3,4-Dihydroxybutan-2-one 4-phosphate. D-Ribulose 5-phosphate <=> L-3,4-Dihydroxybutan-2-one 4-phosphate + Formate (R07281, EC 4.1.99.12). Catalysed by 3,4-dihydroxy 2-butanone 4-phosphate synthase / GTP cyclohydrolase II: C4N16_02910.
6. 5-Amino-6-(1-D-ribitylamino)uracil + L-3,4-Dihydroxybutan-2-one 4-phosphate => 6,7-Dimethyl-8-(D-ribityl)lumazine. 5-Amino-6-(1-D-ribitylamino)uracil + L-3,4-Dihydroxybutan-2-one 4-phosphate <=> 6,7-Dimethyl-8-(D-ribityl)lumazine + 2 H2O + Orthophosphate (R04457, EC 2.5.1.78). Catalysed by 6,7-dimethyl-8-ribityllumazine synthase: C4N16_02895.
7. 6,7-Dimethyl-8-(D-ribityl)lumazine => Riboflavin. 2 6,7-Dimethyl-8-(D-ribityl)lumazine <=> Riboflavin + 5-Amino-6-(1-D-ribitylamino)uracil (R00066, EC 2.5.1.9). Catalysed by riboflavin synthase: C4N16_02905.
8. Riboflavin => FMN. ATP + Riboflavin <=> ADP + FMN (R00549, EC 2.7.1.26). Catalysed by riboflavin kinase / FMN adenylyltransferase: C4N16_06365.
9. FMN => FAD. ATP + FMN <=> Diphosphate + FAD (R00161, EC 2.7.7.2). Catalysed by riboflavin kinase / FMN adenylyltransferase: C4N16_06365.

## Pimeloyl-ACP biosynthesis, BioC-BioH pathway, malonyl-ACP => pimeloyl-ACP (module M00572, partly present)
1. Malonyl-[acyl-carrier protein] => Malonyl-[acp] methyl ester. S-Adenosyl-L-methionine + Malonyl-[acyl-carrier protein] <=> S-Adenosyl-L-homocysteine + Malonyl-[acp] methyl ester (R09543, EC 2.1.1.197). Catalysed by malonyl-CoA O-methyltransferase: C4N16_04105.
2. Malonyl-[acp] methyl ester => 3-Ketoglutaryl-[acp] methyl ester. Malonyl-[acp] methyl ester + Malonyl-[acyl-carrier protein] <=> 3-Ketoglutaryl-[acp] methyl ester + CO2 + Acyl-carrier protein (R10115, EC 2.3.1.179). Catalysed by 3-oxoacyl-[acyl-carrier-protein] synthase II: fabF (C4N16_03190).
3. 3-Ketoglutaryl-[acp] methyl ester => 3-Hydroxyglutaryl-[acp] methyl ester. 3-Ketoglutaryl-[acp] methyl ester + NADPH + H+ <=> 3-Hydroxyglutaryl-[acp] methyl ester + NADP+ (R10116, EC 1.1.1.100). Catalysed by 3-oxoacyl-[acyl-carrier protein] reductase: fabG (C4N16_05395).
4. 3-Hydroxyglutaryl-[acp] methyl ester => Enoylglutaryl-[acp] methyl ester. 3-Hydroxyglutaryl-[acp] methyl ester <=> Enoylglutaryl-[acp] methyl ester + H2O (R10117, EC 4.2.1.59). Catalysed by 3-hydroxyacyl-[acyl-carrier-protein] dehydratase: fabZ (C4N16_06640).
5. Enoylglutaryl-[acp] methyl ester => Glutaryl-[acp] methyl ester. Reaction R10118. No gene is listed for this step.
6. Glutaryl-[acp] methyl ester => 3-Ketopimeloyl-[acp] methyl ester. Glutaryl-[acp] methyl ester + Malonyl-[acyl-carrier protein] <=> 3-Ketopimeloyl-[acp] methyl ester + CO2 + Acyl-carrier protein (R10119, EC 2.3.1.179). Catalysed by 3-oxoacyl-[acyl-carrier-protein] synthase II: fabF.
7. 3-Ketopimeloyl-[acp] methyl ester => 3-Hydroxypimeloyl-[acp] methyl ester. 3-Ketopimeloyl-[acp] methyl ester + NADPH + H+ <=> 3-Hydroxypimeloyl-[acp] methyl ester + NADP+ (R10120, EC 1.1.1.100). Catalysed by 3-oxoacyl-[acyl-carrier protein] reductase: fabG.
8. 3-Hydroxypimeloyl-[acp] methyl ester => Enoylpimeloyl-[acp] methyl ester. 3-Hydroxypimeloyl-[acp] methyl ester <=> Enoylpimeloyl-[acp] methyl ester + H2O (R10121, EC 4.2.1.59). Catalysed by 3-hydroxyacyl-[acyl-carrier-protein] dehydratase: fabZ.
9. Enoylpimeloyl-[acp] methyl ester => Pimeloyl-[acyl-carrier protein] methyl ester. Reaction R10122. No gene is listed for this step.
10. Pimeloyl-[acyl-carrier protein] methyl ester => Pimeloyl-[acyl-carrier protein]. Pimeloyl-[acyl-carrier protein] methyl ester + H2O <=> Pimeloyl-[acyl-carrier protein] + Methanol (R09725, EC 3.1.1.85). Catalysed by pimeloyl-[acyl-carrier protein] methyl ester esterase: C4N16_04110.

## Cobalamin biosynthesis, aerobic, uroporphyrinogen III => precorrin 2 => cobyrinate a,c-diamide (module M00925, partly present)
1. Uroporphyrinogen III => Precorrin 2. Reaction R03194 (cobA), as in step 1 of module M00924.
2. Precorrin 2 => Precorrin 3A. S-Adenosyl-L-methionine + Precorrin 2 <=> S-Adenosyl-L-homocysteine + Precorrin 3A + H+ (R03948, EC 2.1.1.130). Catalysed by precorrin-2/cobalt-factor-2 C20-methyltransferase: cobI.
3. Precorrin 3A => Precorrin 3B. Reaction R05217. No gene is listed for this step.
4. Precorrin 3B => Precorrin 4. S-Adenosyl-L-methionine + Precorrin 3B <=> S-Adenosyl-L-homocysteine + Precorrin 4 (R05180, EC 2.1.1.131). Catalysed by precorrin-3B C17-methyltransferase / cobalt-factor III methyltransferase: cobJ.
5. Precorrin 4 => Precorrin 5. S-Adenosyl-L-methionine + Precorrin 4 <=> S-Adenosyl-L-homocysteine + Precorrin 5 (R05181, EC 2.1.1.133). Catalysed by precorrin-4/cobalt-precorrin-4 C11-methyltransferase: cobM.
6. Precorrin 5 => Precorrin 6X. Reaction R05219. No gene is listed for this step.
7. Precorrin 6X => Precorrin 6Y. Precorrin 6Y + NADP+ <=> Precorrin 6X + NADPH + H+ (R05150, EC 1.3.1.54). Catalysed by precorrin-6A/cobalt-precorrin-6A reductase: cobK.
8. Precorrin 6Y => Precorrin 8X. Reaction R05149. No gene is listed for this step.
9. Precorrin 8X <=> Hydrogenobyrinate (R05177, EC 5.4.99.61). Catalysed by precorrin-8X/cobalt-precorrin-8 methylmutase: cbiC.
10. Hydrogenobyrinate => Hydrogenobyrinate a,c diamide. Hydrogenobyrinate + 2 L-Glutamine + 2 ATP + 2 H2O <=> Hydrogenobyrinate a,c diamide + 2 Orthophosphate + 2 L-Glutamate + 2 ADP (R05224, EC 6.3.5.9). Catalysed by cobyrinic acid a,c-diamide synthase: C4N16_00345.
11. Hydrogenobyrinate a,c diamide => Cob(II)yrinate a,c diamide. Reaction R05227. No gene is listed for this step.

## Thiamine biosynthesis, prokaryotes, AIR (+ DXP/tyrosine) => TMP/TPP (module M00127, partly present)
1. Sulfur-carrier protein => Adenylyl-[sulfur-carrier protein]. Sulfur-carrier protein + ATP <=> Adenylyl-[sulfur-carrier protein] + Diphosphate (R07459, EC 2.7.7.73). Catalysed by sulfur carrier protein ThiS adenylyltransferase: C4N16_03840.
2. Adenylyl-[sulfur-carrier protein] => Thiocarboxy-[sulfur-carrier protein]. Reaction R07461. No gene is listed for this step.
3. New starting compound: L-Tyrosine => Iminoglycine. L-Tyrosine + S-Adenosyl-L-methionine + Reduced acceptor <=> Iminoglycine + 4-Cresol + 5'-Deoxyadenosine + L-Methionine + Acceptor (R10246, EC 4.1.99.19). Catalysed by 2-iminoacetate synthase: C4N16_03845, C4N16_07440.
4. 1-Deoxy-D-xylulose 5-phosphate + Iminoglycine + Thiocarboxy-[sulfur-carrier protein] => 2-[(2R,5Z)-2-Carboxy-4-methylthiazol-5(2H)-ylidene]ethyl phosphate. 1-Deoxy-D-xylulose 5-phosphate + Iminoglycine + Thiocarboxy-[sulfur-carrier protein] <=> 2-[(2R,5Z)-2-Carboxy-4-methylthiazol-5(2H)-ylidene]ethyl phosphate + Sulfur-carrier protein + 2 H2O (R10247, EC 2.8.1.10). Catalysed by thiazole synthase: C4N16_03850.
5. 2-[(2R,5Z)-2-Carboxy-4-methylthiazol-5(2H)-ylidene]ethyl phosphate => 2-(2-Carboxy-4-methylthiazol-5-yl)ethyl phosphate. Reaction R09977. No gene is listed for this step.
6. New starting compound: Aminoimidazole ribotide => 4-Amino-2-methyl-5-(phosphooxymethyl)pyrimidine. Aminoimidazole ribotide + S-Adenosyl-L-methionine <=> 4-Amino-2-methyl-5-(phosphooxymethyl)pyrimidine + 5'-Deoxyadenosine + L-Methionine + Formate + CO (R03472, EC 4.1.99.17). Catalysed by phosphomethylpyrimidine synthase: C4N16_03305.
7. 4-Amino-2-methyl-5-(phosphooxymethyl)pyrimidine => 4-Amino-5-hydroxymethyl-2-methylpyrimidine diphosphate. ATP + 4-Amino-2-methyl-5-(phosphooxymethyl)pyrimidine <=> ADP + 4-Amino-5-hydroxymethyl-2-methylpyrimidine diphosphate (R04509, EC 2.7.4.7). Catalysed by hydroxymethylpyrimidine/phosphomethylpyrimidine kinase: thiD (C4N16_03830).
8. 4-Amino-5-hydroxymethyl-2-methylpyrimidine diphosphate + 2-(2-Carboxy-4-methylthiazol-5-yl)ethyl phosphate => Thiamin monophosphate. 4-Amino-5-hydroxymethyl-2-methylpyrimidine diphosphate + 2-(2-Carboxy-4-methylthiazol-5-yl)ethyl phosphate <=> Thiamin monophosphate + Diphosphate + CO2 (R10712, EC 2.5.1.3). Catalysed by thiamine-phosphate pyrophosphorylase: thiE (C4N16_03835).
9. Thiamin monophosphate => Thiamin diphosphate. Reaction R00617. No gene is listed for this step.

## De novo pyrimidine biosynthesis, glutamine (+ PRPP) => UMP (module M00051, partly present)
1. L-Glutamine => Carbamoyl phosphate. 2 ATP + L-Glutamine + HCO3- + H2O <=> 2 ADP + Orthophosphate + L-Glutamate + Carbamoyl phosphate (R00575, EC 6.3.5.5). Catalysed by carbamoyl-phosphate synthase large subunit: C4N16_05320, C4N16_05670; carbamoyl-phosphate synthase small subunit: C4N16_05315, C4N16_05675.
2. Carbamoyl phosphate => N-Carbamoyl-L-aspartate. Carbamoyl phosphate + L-Aspartate <=> Orthophosphate + N-Carbamoyl-L-aspartate (R01397, EC 2.1.3.2). Catalysed by aspartate carbamoyltransferase catalytic subunit: C4N16_04255.
3. N-Carbamoyl-L-aspartate => (S)-Dihydroorotate. (S)-Dihydroorotate + H2O <=> N-Carbamoyl-L-aspartate (R01993, EC 3.5.2.3). Catalysed by dihydroorotase: C4N16_04275.
4. (S)-Dihydroorotate => Orotate. (S)-Dihydroorotate + NAD+ <=> Orotate + H+ + NADH (R01869, EC 1.3.1.14). Catalysed by dihydroorotate dehydrogenase electron transfer subunit: C4N16_04260; dihydroorotate dehydrogenase (NAD+) catalytic subunit: C4N16_04265.
5. Orotate + 5-Phospho-alpha-D-ribose 1-diphosphate => Orotidine 5'-phosphate. Orotidine 5'-phosphate + Diphosphate <=> Orotate + 5-Phospho-alpha-D-ribose 1-diphosphate (R01870, EC 2.4.2.10). Catalysed by orotate phosphoribosyltransferase: C4N16_04280.
6. Orotidine 5'-phosphate => UMP. Orotidine 5'-phosphate <=> UMP + CO2 (R00965, EC 4.1.1.23). Catalysed by orotidine-5'-phosphate decarboxylase: C4N16_04270.

## Heme biosynthesis, plants and bacteria, glutamate => heme (module M00121, partly present)
1. L-Glutamate => L-Glutamyl-tRNA(Glu). tRNA(Glu) + L-Glutamate + ATP <=> L-Glutamyl-tRNA(Glu) + Diphosphate + AMP (R05578, EC 6.1.1.17). Catalysed by glutamyl-tRNA synthetase: C4N16_07710.
2. L-Glutamyl-tRNA(Glu) => (S)-4-Amino-5-oxopentanoate. L-Glutamyl-tRNA(Glu) + NADPH + H+ <=> (S)-4-Amino-5-oxopentanoate + tRNA(Glu) + NADP+ (R04109, EC 1.2.1.70). Catalysed by glutamyl-tRNA reductase: C4N16_08180.
3. (S)-4-Amino-5-oxopentanoate => 5-Aminolevulinate. 5-Aminolevulinate <=> (S)-4-Amino-5-oxopentanoate (R02272, EC 5.4.3.8). Catalysed by glutamate-1-semialdehyde 2,1-aminomutase: hemL (C4N16_08200).
4. 5-Aminolevulinate => Porphobilinogen. 2 5-Aminolevulinate <=> Porphobilinogen + 2 H2O (R00036, EC 4.2.1.24). Catalysed by porphobilinogen synthase: C4N16_08195.
5. Porphobilinogen => Hydroxymethylbilane. 4 Porphobilinogen + H2O <=> Hydroxymethylbilane + 4 Ammonia (R00084, EC 2.5.1.61). Catalysed by hydroxymethylbilane synthase: hemC (C4N16_08185).
6. Hydroxymethylbilane => Uroporphyrinogen III. Hydroxymethylbilane <=> Uroporphyrinogen III + H2O (R03165, EC 4.2.1.75). Catalysed by uroporphyrinogen III methyltransferase / synthase: cobA.
7. Uroporphyrinogen III => Coproporphyrinogen III. Reaction R03197. No gene is listed for this step.
8. Coproporphyrinogen III => Protoporphyrinogen IX. Reaction R03220 or R06895. No gene is listed for this step.
9. Protoporphyrinogen IX => Protoporphyrin. Reaction R03222 or R09489 or R12605. No gene is listed for this step.
10. Protoporphyrin => Heme. Reaction R00310. No gene is listed for this step.

## Adenine ribonucleotide biosynthesis, IMP => ADP,ATP (module M00049, partly present)
1. IMP => N6-(1,2-Dicarboxyethyl)-AMP. GTP + IMP + L-Aspartate <=> GDP + Orthophosphate + N6-(1,2-Dicarboxyethyl)-AMP (R01135, EC 6.3.4.4). Catalysed by adenylosuccinate synthase: C4N16_05510.
2. N6-(1,2-Dicarboxyethyl)-AMP => AMP. N6-(1,2-Dicarboxyethyl)-AMP <=> Fumarate + AMP (R01083, EC 4.3.2.2). Catalysed by adenylosuccinate lyase: C4N16_00545.
3. AMP => ADP. ATP + AMP <=> 2 ADP (R00127, EC 2.7.4.3). Catalysed by adenylate kinase: C4N16_02240.
4. ADP => ATP. Reaction R00331. No gene is listed for this step.

## C1-unit interconversion, prokaryotes (module M00140, partly present)
1. Tetrahydrofolate => 5,10-Methylenetetrahydrofolate. Reaction R00945. No gene is listed for this step.
2. 5,10-Methylenetetrahydrofolate <=> 5,10-Methenyltetrahydrofolate. 5,10-Methylenetetrahydrofolate + NADP+ <=> 5,10-Methenyltetrahydrofolate + NADPH (R01220, EC 1.5.1.5). Catalysed by methylenetetrahydrofolate dehydrogenase (NADP+) / methenyltetrahydrofolate cyclohydrolase: C4N16_08280.
3. 5,10-Methenyltetrahydrofolate <=> 10-Formyltetrahydrofolate. 5,10-Methenyltetrahydrofolate + H2O <=> 10-Formyltetrahydrofolate + H+ (R01655, EC 3.5.4.9). Catalysed by methylenetetrahydrofolate dehydrogenase (NADP+) / methenyltetrahydrofolate cyclohydrolase: C4N16_08280; methenyltetrahydrofolate cyclohydrolase: C4N16_03630.
4. 10-Formyltetrahydrofolate => Tetrahydrofolate. Tetrahydrofolate + Formate + ATP <=> ADP + Orthophosphate + 10-Formyltetrahydrofolate (R00943, EC 6.3.4.3). Catalysed by formate--tetrahydrofolate ligase: C4N16_05365.

## Further reactions
1,4-Dihydroxy-2-naphthoate + all-trans-Polyprenyl diphosphate => Demethylmenaquinol. all-trans-Polyprenyl diphosphate + 1,4-Dihydroxy-2-naphthoate <=> Demethylmenaquinol + Diphosphate + CO2 (R10757, EC 2.5.1.74). Catalysed by 1,4-dihydroxy-2-naphthoate polyprenyltransferase: C4N16_03520.
Demethylmenaquinol => Menaquinol. Demethylmenaquinol + S-Adenosyl-L-methionine <=> Menaquinol + S-Adenosyl-L-homocysteine (R09736, EC 2.1.1.163). Catalysed by demethylmenaquinone methyltransferase / 2-methoxy-6-polyprenyl-1,4-benzoquinol methylase: C4N16_03525.
2-Methoxy-6-all-trans-polyprenyl-1,4-benzoquinol => 5-Methoxy-2-methyl-3-(all-trans-polyprenyl)benzene-1,4-diol. S-Adenosyl-L-methionine + 2-Methoxy-6-all-trans-polyprenyl-1,4-benzoquinol <=> S-Adenosyl-L-homocysteine + 5-Methoxy-2-methyl-3-(all-trans-polyprenyl)benzene-1,4-diol (R09737, EC 2.1.1.201). Catalysed by demethylmenaquinone methyltransferase / 2-methoxy-6-polyprenyl-1,4-benzoquinol methylase: C4N16_03525.
Nicotinate D-ribonucleotide => Deamino-NAD+. ATP + Nicotinate D-ribonucleotide <=> Diphosphate + Deamino-NAD+ (R03005, EC 2.7.7.18). Catalysed by nicotinate-nucleotide adenylyltransferase: nadD (C4N16_07020).
Deamino-NAD+ => NAD+. ATP + Deamino-NAD+ + Ammonia <=> AMP + Diphosphate + NAD+ (R00189, EC 6.3.1.5). Catalysed by NAD+ synthase: C4N16_02805.
7,8-Dihydroneopterin => 6-(Hydroxymethyl)-7,8-dihydropterin. 7,8-Dihydroneopterin <=> Glycolaldehyde + 6-(Hydroxymethyl)-7,8-dihydropterin (R03504, EC 4.1.2.25). Catalysed by dihydroneopterin aldolase / 2-amino-4-hydroxy-6-hydroxymethyldihydropteridine diphosphokinase: C4N16_04065.
6-(Hydroxymethyl)-7,8-dihydropterin => Dihydropteroate. 6-(Hydroxymethyl)-7,8-dihydropterin + 4-Aminobenzoate <=> Dihydropteroate + H2O (R03066, EC 2.5.1.15). Catalysed by dihydropteroate synthase: folP (C4N16_04070).
6-Hydroxymethyl-7,8-dihydropterin diphosphate => Dihydropteroate. 6-Hydroxymethyl-7,8-dihydropterin diphosphate + 4-Aminobenzoate <=> Diphosphate + Dihydropteroate (R03067, EC 2.5.1.15). Catalysed by dihydropteroate synthase: folP.
Dihydropteroate => Dihydrofolate. ATP + Dihydropteroate + L-Glutamate <=> ADP + Orthophosphate + Dihydrofolate (R02237, EC 6.3.2.12, 6.3.2.17). Catalysed by dihydrofolate synthase / folylpolyglutamate synthase: C4N16_00155.
Dihydrofolate <=> Tetrahydrofolate. Tetrahydrofolate + NAD+ <=> Dihydrofolate + NADH + H+ (R00936, EC 1.5.1.3). Catalysed by dihydrofolate reductase: C4N16_02300.
Dihydrofolate <=> Tetrahydrofolate. Tetrahydrofolate + NADP+ <=> Dihydrofolate + NADPH + H+ (R00939, EC 1.5.1.3). Catalysed by dihydrofolate reductase: C4N16_02300.
D-Glucose 1-phosphate => UDP-glucose. UTP + D-Glucose 1-phosphate <=> Diphosphate + UDP-glucose (R00289, EC 2.7.7.9). Catalysed by UTP--glucose-1-phosphate uridylyltransferase: galU (C4N16_04300).
Thiamine => Thiamin diphosphate. ATP + Thiamine <=> AMP + Thiamin diphosphate (R00619, EC 2.7.6.2). Catalysed by thiamine pyrophosphokinase: C4N16_04355.
(2R)-O-Phospho-3-sulfolactate => (2R)-3-Sulfolactate. (2R)-O-Phospho-3-sulfolactate + H2O <=> (2R)-3-Sulfolactate + Orthophosphate (R05789, EC 3.1.3.71). Catalysed by 2-phosphosulfolactate phosphatase: C4N16_05935.
8-Amino-7-(carboxyamino)nonanoate => Dethiobiotin. 8-Amino-7-(carboxyamino)nonanoate + ATP <=> Dethiobiotin + ADP + Orthophosphate (R12934, EC 6.3.3.3). Catalysed by dethiobiotin synthetase: bioD.
UMP <=> UDP. ATP + UMP <=> ADP + UDP (R00158, EC 2.7.4.22). Catalysed by uridylate kinase: C4N16_02420.
D-Ribose 5-phosphate + D-Glyceraldehyde 3-phosphate + L-Glutamine => Pyridoxal phosphate. D-Ribose 5-phosphate + D-Glyceraldehyde 3-phosphate + L-Glutamine <=> Pyridoxal phosphate + L-Glutamate + 3 H2O + Orthophosphate (R10089, EC 4.3.3.6). Catalysed by pyridoxal 5'-phosphate synthase pdxS subunit: C4N16_02565.
Chorismate => 4-Amino-4-deoxychorismate. Chorismate + L-Glutamine <=> 4-Amino-4-deoxychorismate + L-Glutamate (R01716, EC 2.6.1.85). Catalysed by para-aminobenzoate synthetase: pabB (C4N16_00645).
4-Amino-4-deoxychorismate => 4-Aminobenzoate. 4-Amino-4-deoxychorismate <=> 4-Aminobenzoate + Pyruvate (R05553, EC 4.1.3.38). Catalysed by 4-amino-4-deoxychorismate lyase: C4N16_00640.
GTP => 7,8-Dihydroneopterin 3'-triphosphate. GTP + H2O <=> 7,8-Dihydroneopterin 3'-triphosphate + Formate (R00424, EC 3.5.4.16). Catalysed by GTP cyclohydrolase IA: folE (C4N16_04060), folE (C4N16_08110); GTP cyclohydrolase I: C4N16_02485.
7,8-Dihydroneopterin 3'-triphosphate => 6-Pyruvoyltetrahydropterin. 7,8-Dihydroneopterin 3'-triphosphate <=> 6-Pyruvoyltetrahydropterin + Triphosphate (R04286, EC 4.2.3.12). Catalysed by 6-pyruvoyltetrahydropterin/6-carboxytetrahydropterin synthase: queD (C4N16_08100).
4-Methyl-5-(2-phosphooxyethyl)thiazole + 4-Amino-5-hydroxymethyl-2-methylpyrimidine diphosphate => Thiamin monophosphate. 4-Amino-5-hydroxymethyl-2-methylpyrimidine diphosphate + 4-Methyl-5-(2-phosphooxyethyl)thiazole <=> Diphosphate + Thiamin monophosphate (R03223, EC 2.5.1.3). Catalysed by thiamine-phosphate pyrophosphorylase: thiE.
NAD+ => NADP+. ATP + NAD+ <=> ADP + NADP+ (R00104, EC 2.7.1.23). Catalysed by NAD+ kinase: C4N16_00200.
Dihydrofolate <=> Folate. Dihydrofolate + NAD+ <=> Folate + NADH + H+ (R02235, EC 1.5.1.3). Catalysed by dihydrofolate reductase: C4N16_02300.
Folate => Tetrahydrofolate. Tetrahydrofolate + 2 NAD+ <=> Folate + 2 NADH + 2 H+ (R00937, EC 1.5.1.3). Catalysed by dihydrofolate reductase: C4N16_02300.
Tetrahydrofolate <=> THF-L-glutamate. ATP + Tetrahydrofolate + L-Glutamate <=> ADP + Orthophosphate + THF-L-glutamate (R00942, EC 6.3.2.17). Catalysed by dihydrofolate synthase / folylpolyglutamate synthase: C4N16_00155.
Folate => Tetrahydrofolate. Tetrahydrofolate + 2 NADP+ <=> Folate + 2 NADPH + 2 H+ (R00940, EC 1.5.1.3). Catalysed by dihydrofolate reductase: C4N16_02300.
Dihydrofolate <=> Folate. Dihydrofolate + NADP+ <=> Folate + NADPH + H+ (R02236, EC 1.5.1.3). Catalysed by dihydrofolate reductase: C4N16_02300.
4-Amino-5-hydroxymethyl-2-methylpyrimidine => 4-Amino-2-methyl-5-(phosphooxymethyl)pyrimidine. ATP + 4-Amino-5-hydroxymethyl-2-methylpyrimidine <=> ADP + 4-Amino-2-methyl-5-(phosphooxymethyl)pyrimidine (R03471, EC 2.7.1.49). Catalysed by hydroxymethylpyrimidine/phosphomethylpyrimidine kinase: thiD.
Pyridoxal <=> Pyridoxal phosphate. ATP + Pyridoxal <=> ADP + Pyridoxal phosphate (R00174, EC 2.7.1.35). Catalysed by pyridoxine kinase: C4N16_02715.
L-Methionine => S-Adenosyl-L-methionine. Orthophosphate + Diphosphate + S-Adenosyl-L-methionine <=> ATP + L-Methionine + H2O (R00177, EC 2.5.1.6). Catalysed by S-adenosylmethionine synthetase: C4N16_04295.
Nicotinate => Nicotinate D-ribonucleotide. Nicotinate D-ribonucleotide + Diphosphate + ADP + Orthophosphate <=> Nicotinate + 5-Phospho-alpha-D-ribose 1-diphosphate + ATP + H2O + H+ (R01724, EC 6.3.4.21). Catalysed by nicotinate phosphoribosyltransferase: C4N16_03585.
Cob(I)alamin => Cobamide coenzyme. ATP + Cob(I)alamin <=> Triphosphate + Cobamide coenzyme (R01492, EC 2.5.1.17). Catalysed by cob(I)alamin adenosyltransferase: C4N16_06385; cob(I)alamin adenosyltransferase: C4N16_02640.
Pyridoxine <=> Pyridoxine phosphate. ATP + Pyridoxine <=> ADP + Pyridoxine phosphate (R01909, EC 2.7.1.35). Catalysed by pyridoxine kinase: C4N16_02715.
L-Cysteine => [Enzyme]-S-sulfanylcysteine. [Enzyme]-cysteine + L-Cysteine <=> [Enzyme]-S-sulfanylcysteine + L-Alanine (R07460, EC 2.8.1.7). Catalysed by cysteine desulfurase: nifS (C4N16_07180).
7,8-Dihydrobiopterin => Tetrahydrobiopterin. Tetrahydrobiopterin + NADP+ <=> 7,8-Dihydrobiopterin + NADPH + H+ (R11765, EC 1.5.1.3). Catalysed by dihydrofolate reductase: C4N16_02300.
THF-polyglutamate <=> THF-polyglutamate. ATP + THF-polyglutamate(n) + L-Glutamate <=> ADP + Orthophosphate + THF-polyglutamate(n+1) (R04241, EC 6.3.2.17). Catalysed by dihydrofolate synthase / folylpolyglutamate synthase: C4N16_00155.

## Modules complete in this genome
Coenzyme A biosynthesis, pantothenate => CoA (M00120)
Cobalamin biosynthesis, cobyrinate a,c-diamide => cobalamin (M00122)
Biotin biosynthesis, pimeloyl-ACP/CoA => biotin (M00123)
